Pathway: Bacterial chemotaxis - Shewanella sp. H8
KEGG pathway sheh02030
Organism: Shewanella sp. H8 (Prokaryotes > Bacteria > other Gammaproteobacteria > Shewanella)
Genes are placed on KEGG's reference pathway by orthology. The organism may not use every step.
Class: Cellular Processes > Cell motility

Interactions and regulation (reference wiring, genes placed by orthology):
  ABIS04_12945 [cheA] activates cheY/ABIS04_16890 [cheY], ABIS04_12940 [cheB] and ABIS04_05975 [cheV]/ABIS04_11010 [cheV]/ABIS04_13160 [cheV] by phosphorylation.
  ABIS04_12940 [cheB] activates and inhibits ABIS04_00405 [mcp] group (ABIS04_00405 [mcp], ABIS04_01500 [mcp], ABIS04_02510 [mcp], ABIS04_02835 [mcp], ABIS04_04130 [mcp], ABIS04_06780 [mcp], ABIS04_06940 [mcp], ABIS04_08315 [mcp], ABIS04_08570 [mcp], ABIS04_08620 [mcp], ABIS04_08705 [mcp], ABIS04_10215 [mcp], ABIS04_11080 [mcp], ABIS04_11935 [mcp], ABIS04_13475 [mcp], ABIS04_17835 [mcp], ABIS04_18465 [mcp], ABIS04_19485 [mcp]) and ABIS04_03145 [aer]/ABIS04_13810 [aer] by demethylation.
  ABIS04_03145 [aer]/ABIS04_13810 [aer] activates the complex of ABIS04_12920 [cheW]/ABIS04_12925 [cheW] + ABIS04_12945 [cheA].
  ABIS04_00405 [mcp] group activates the complex of ABIS04_12920 [cheW]/ABIS04_12925 [cheW] + ABIS04_12945 [cheA].
  cheY/ABIS04_16890 [cheY] acts indirectly on the complex of fliN + fliM + fliG.
  The complex of fliN + fliM + fliG acts indirectly on the complex of pomA + ABIS04_05565 [motB].
  ABIS04_13155 [cheR] activates and inhibits ABIS04_00405 [mcp] group and ABIS04_03145 [aer]/ABIS04_13810 [aer] by methylation.
  ABIS04_12950 [cheZ] inhibits cheY/ABIS04_16890 [cheY] by dephosphorylation.
  ABIS04_16440 [cheX] inhibits cheY/ABIS04_16890 [cheY] by dephosphorylation.
  fliN inhibits cheY/ABIS04_16890 [cheY] by dephosphorylation.

Genes:
  ABIS04_00405: methyl-accepting chemotaxis protein [K03406]
  ABIS04_01500: methyl-accepting chemotaxis protein [K03406]
  ABIS04_02510: methyl-accepting chemotaxis protein [K03406]
  ABIS04_02835: methyl-accepting chemotaxis protein [K03406]
  ABIS04_04130: methyl-accepting chemotaxis protein [K03406]
  ABIS04_06780: methyl-accepting chemotaxis protein [K03406]
  ABIS04_06940: methyl-accepting chemotaxis protein [K03406]
  ABIS04_08315: methyl-accepting chemotaxis protein [K03406]
  ABIS04_08570: methyl-accepting chemotaxis protein [K03406]
  ABIS04_08620: methyl-accepting chemotaxis protein [K03406]
  ABIS04_08705: methyl-accepting chemotaxis protein [K03406]
  ABIS04_10215: methyl-accepting chemotaxis protein [K03406]
  ABIS04_11080: methyl-accepting chemotaxis protein [K03406]
  ABIS04_11935: methyl-accepting chemotaxis protein [K03406]
  ABIS04_13475: methyl-accepting chemotaxis protein [K03406]
  ABIS04_17835: methyl-accepting chemotaxis protein [K03406]
  ABIS04_18465: methyl-accepting chemotaxis protein [K03406]
  ABIS04_19485: methyl-accepting chemotaxis protein [K03406]
  ABIS04_03145: PAS domain-containing methyl-accepting chemotaxis protein [K03776]
  ABIS04_13810: PAS domain-containing methyl-accepting chemotaxis protein [K03776]
  ABIS04_12945: chemotaxis protein CheA [K03407; EC 2.7.13.3]
  ABIS04_12920: chemotaxis protein CheW [K03408]
  ABIS04_12925: chemotaxis protein CheW [K03408]
  cheY (ABIS04_12955): (GenBank) chemotaxis response regulator CheY [K03413]
  ABIS04_16890: response regulator [K03413]
  ABIS04_12950: protein phosphatase CheZ [K03414]
  ABIS04_16440: chemotaxis protein CheX [K03409]
  ABIS04_12940: chemotaxis response regulator protein-glutamate methylesterase [K03412; EC 3.1.1.61, 3.5.1.44]
  ABIS04_05975: chemotaxis protein [K03415]
  ABIS04_11010: chemotaxis protein CheV [K03415]
  ABIS04_13160: chemotaxis protein CheV [K03415]
  ABIS04_13155: protein-glutamate O-methyltransferase CheR [K00575; EC 2.1.1.80]
  fliG (ABIS04_13040): (GenBank) flagellar motor switch protein FliG [K02410]
  fliM (ABIS04_13010): (GenBank) flagellar motor switch protein FliM [K02416]
  fliN (ABIS04_13005): (GenBank) flagellar motor switch protein FliN [K02417]
  pomA (ABIS04_05560): (GenBank) flagellar motor protein PomA [K02556]
  ABIS04_05565: flagellar motor protein MotB [K02557]
